Cell Wall/Membrane/Envelope Metabolism in an organism or community that the file does not name
Subsystem of SRR9220693.asm1 (Gibbons-Lab/2021_microbiome_course_data), a genome-scale metabolic model of an organism or community that the file does not name. It holds 3 reactions and 2 genes.
The model file names no subsystems; reactions are grouped by the subsystem or pathway that their identifiers have in BiGG, VMH, KEGG or MetaCyc, so a group may be only a fragment of its pathway.

reaction | equation | compartment | EC | gene rule | PMID
UAGDP_1: UDP-N-acetylglucosamine diphosphorylase | N-Acetyl-D-glucosamine 1-phosphate + UTP + H+ → Diphosphate + UDP-N-acetyl-D-glucosamine | cytosol | - | k141_22_358 | -
UAGCVT_1: UDP-N-acetylglucosamine 1-carboxyvinyltransferase | Phosphoenolpyruvate + UDP-N-acetyl-D-glucosamine → Phosphate + UDP-N-acetyl-3-O-(1-carboxyvinyl)-D-glucosamine | cytosol | - | k141_25_262 | -
UAGPT2_1: UDP-N-acetylglucosamine-N-acetylmuramyl-(pentapeptide)pyrophosphoryl-undecaprenol N-acetylglucosamine transferase | Undecaprenyl-diphospho-N-acetylmuramoyl-L-alanyl-gamma-D-glutamyl-L-lysyl-D-alanyl-D-alanine + UDP-N-acetyl-D-glucosamine ⇌ Undecaprenyl-diphospho-N-acetylmuramoyl-(N-acetylglucosamine)-L-alanyl-gamma-D-glutamyl-L-lysyl-D-alanyl-D-alanine + UDP + H+ | cytosol | - | - | -